One subsystem of AGORA2 Helicobacter pylori NQ4099, a genome-scale metabolic model of Helicobacter pylori NQ4099, version 2.01: 15 reactions and 13 genes.
Reactions are grouped by the subsystem they have in other AGORA2 strains.

reaction | equation | compartment | EC | gene rule | PMID
L-aspartate oxidase | L-aspartate + Fumarate → H+ + Iminoaspartate + Succinate | cytoplasm | 1.4.3.16 | - | -
quinolinate synthase | Dihydroxyacetone phosphate + Iminoaspartate → 2 H2O + phosphate + quinolinate(2-) | cytoplasm | 4.1.99.- | 992026.3.1490.peg | -
Nicotinate-Nucleotide Diphosphorylase (Carboxylating) | 2 H+ + 5-Phospho-alpha-D-ribose 1-diphosphate + quinolinate(2-) → CO2 + Nicotinate D-ribonucleotide + Diphosphate | cytoplasm | 2.4.2.19 | 992026.3.1489.peg | -
Nicotinate-Nucleotide Adenylyltransferase | ATP + H+ + Nicotinate D-ribonucleotide → Deamino-NAD+ + Diphosphate | cytoplasm | 2.7.7.1, 2.7.7.18 | 992026.3.5.peg | -
NAD synthase (nh3) | ATP + Deamino-NAD+ + Ammonium → AMP + H+ + NAD+ + Diphosphate | cytoplasm | 6.3.1.5, 6.3.5.1 | 992026.3.515.peg | -
Deamino-NAD+ Nucleotidohydrolase | Deamino-NAD+ + H2O ⇌ AMP + 2 H+ + Nicotinate D-ribonucleotide | cytoplasm | 3.6.1.9 | WP_000708908.1 | -
Nicotinate-nucleotide dimethylbenzimidazole phosphoribosyltransferase | 5,6-Dimethylbenzimidazole + Nicotinate D-ribonucleotide → N1-(5-Phospho-alpha-D-ribosyl)-5,6-dimethylbenzimidazole + H+ + Nicotinate | cytoplasm | 2.4.2.21 | - | -
NAPRTase | H+ + Nicotinate + 5-Phospho-alpha-D-ribose 1-diphosphate → Nicotinate D-ribonucleotide + Diphosphate | cytoplasm | 2.4.2.11 | WP_000559465.1 | -
nucleotide phosphatase | H+ + Nicotinate + alpha-D-Ribose 1-phosphate ⇌ Nicotinate D-ribonucleoside + phosphate | cytoplasm | 2.4.2.1 | AYS69_RS06410 or WP_000187671.1 or WP_000923116.1 or WP_000725428.1 | -
NAD diphosphatase | H2O + NAD+ → AMP + 2 H+ + NMN | cytoplasm | 3.6.1.22, 3.6.1.9 | WP_000708908.1 | -
nicotinamide-nucleotide adenylyltransferase | ATP + H+ + NMN → NAD+ + Diphosphate | cytoplasm | 2.7.7.1, 2.7.7.18 | AYS69_RS00030 | -
NMN phosphatase | ADP + H+ + NMN → ATP + N-Ribosylnicotinamide | cytoplasm | 3.1.3.2 | AYS69_RS02610 | -
Purine-Nucleoside Phosphorylase | phosphate + N-Ribosylnicotinamide ⇌ H+ + Nicotinamide + alpha-D-Ribose 1-phosphate | cytoplasm | 2.4.2.-, 2.4.2.1 | AYS69_RS06410 or WP_000923116.1 or WP_000187671.1 or WP_000725428.1 | -
NAD Kinase | ATP + NAD+ → ADP + H+ + NADP+ | cytoplasm | 2.7.1.23 | AYS69_RS00135 | -
NAD kinase (dTTP) | dTTP + NAD+ → dTDP + H+ + NADP+ | cytoplasm | 2.7.1.23 | AYS69_RS00135 | -

Genes: WP_000708908.1, AYS69_RS00135, 992026.3.515.peg, WP_000559465.1, AYS69_RS00030, AYS69_RS02610, 992026.3.5.peg, 992026.3.1489.peg, AYS69_RS06410, WP_000187671.1, WP_000923116.1, WP_000725428.1, 992026.3.1490.peg

Subsystem: NAD metabolism